EMBL GEMs Bradyrhizobium elkanii WSM2783: Aromatic Compound degradation
Organism: Bradyrhizobium elkanii WSM2783
11 reactions and 11 genes.
The model file names no subsystems; reactions are grouped by the subsystem or pathway that their identifiers have in BiGG, VMH, KEGG or MetaCyc, so a group may be only a fragment of its pathway.

- H2O + NAD+ + Benzaldehyde -> 2 H+ + NADH + Benzoate in the cytosol. Benzaldehyde dehydrogenase (EC 1.2.1.29), encoded by WP_028164486.1.
- ATP + CoA + 4 H+ + Benzoate -> AMP + Diphosphate + Benzoyl-CoA in the cytosol. Benzoate CoA ligase (EC 6.2.1.25), encoded by WP_028163439.1.
- CoA + 4 H+ + O-Succinylbenzoyl-CoA <-> Succinyl-CoA + Benzoyl-CoA in the cytosol. Benzoylsuccinyl-CoA thiolase, no gene assigned.
- Succinyl-CoA + Benzylsuccinate <-> Succinate + Benzylsuccinyl-CoA in the cytosol. Benzylsuccinate CoA-transferase (EC 2.8.3.15), encoded by WP_028164340.1 and WP_028164871.1.
- FADH2 + E-Phenylitaconyl-CoA -> FAD + Benzylsuccinyl-CoA in the cytosol. Benzylsuccinyl-CoA dehydrogenase, encoded by WP_080663595.1.
- Fumarate + Toluene <-> Benzylsuccinate in the cytosol. Benzylsuccinate synthase (EC 4.1.99.11), no gene assigned.
- H2O + E-Phenylitaconyl-CoA <-> (Hydroxymethylphenyl)succinyl-CoA in the cytosol. Phenylitaconyl-CoA hydratase (EC 4.2.1.-), encoded by WP_063623402.1.
- NAD+ + (Hydroxymethylphenyl)succinyl-CoA <-> H+ + NADH + O-Succinylbenzoyl-CoA in the cytosol. 2-[hydroxy(phenyl)methyl]-succinyl-CoA dehydrogenase, encoded by WP_028165728.1 and WP_028169099.1.
- H2O + NAD+ + 4-Hydroxybenzaldehyde -> 4-Hydroxybenzoate + 2 H+ + NADH in the cytosol. VNDH 2 (EC 1.2.1.64), encoded by WP_028164486.1.
- 4-Hydroxybenzoate + ATP + CoA -> AMP + Diphosphate + 4 hydroxybenoyl CoA in the cytosol. 4-hydroxybenzoate--coenzyme A ligase (EC 6.2.1.27), encoded by WP_028163439.1.
- 6 H+ + 4 hydroxybenoyl CoA + Ferredoxin (reduced form 4:2) -> H2O + Benzoyl-CoA + Ferredoxin (oxidized form 4:2) in the cytosol. 4-hydroxybenzoylCoA reducatse, encoded by WP_028163224.1 and WP_028165291.1 and WP_080663516.1.

Genes: WP_028163224.1, WP_028165291.1, WP_080663516.1, WP_028163439.1, WP_028164486.1, WP_080663595.1, WP_028164340.1, WP_028164871.1, WP_028165728.1, WP_028169099.1, WP_063623402.1